A KEGG organism pathway
Organism: Mycoplasmoides gallisepticum F (Prokaryotes > Bacteria > Mycoplasmatota > Mycoplasmoides)
Derived from the reference map by orthology, which does not show that the pathway is active here.

Genes
* ppa (MGF_4087): Inorganic pyrophosphatase [K01507; EC 3.6.1.1]
* atpB (MGF_3936): ATP synthase F0 a chain [K02108]
* atpF (MGF_3928): F-type H+-transporting ATPase subunit b [K02109]
* atpE (MGF_3929): F-type H+-transporting ATPase subunit c [K02110]
* atpA (MGF_3919): ATP synthase F1 subunit alpha [K02111; EC 7.1.2.2, 7.2.2.1]
* aptA (MGF_5091): F0F1 ATP synthase subunit alpha [K02111; EC 7.1.2.2, 7.2.2.1]
* atpD_1 (MGF_3901): ATP synthase F1 subunit beta [K02112; EC 7.1.2.2, 7.2.2.1]
* atpD_2 (MGF_5097): F0F1 ATP synthase subunit beta [K02112; EC 7.1.2.2, 7.2.2.1]
* atpH (MGF_3924): F-type H+-transporting ATPase subunit delta [K02113]
* atpC (MGF_3888): F-type H+-transporting ATPase subunit epsilon [K02114]
* atpG (MGF_3910): F-type H+-transporting ATPase subunit gamma [K02115]

The pathway described above: Oxidative phosphorylation - Mycoplasmoides gallisepticum F
KEGG pathway mgf00190
Class: Metabolism > Energy metabolism

Modules complete in this genome
* F-type ATPase, prokaryotes and chloroplasts (M00157)
